DNA replication - Lysinibacillus sp. 2017
KEGG pathway lyz03030
Organism: Lysinibacillus sp. 2017 (Prokaryotes > Bacteria > Bacilli > Lysinibacillus)
Projected from a reference pathway through KEGG orthologs, so not all of it need apply to this organism.
Class: Genetic Information Processing > Replication and repair

A complex network of interacting proteins and enzymes is required for DNA replication. Generally, DNA replication follows a multistep enzymatic pathway. At the DNA replication fork, a DNA helicase (DnaB or MCM complex) precedes the DNA synthetic machinery and unwinds the duplex parental DNA in cooperation with the SSB or RPA. On the leading strand, replication occurs continuously in a 5 to 3 direction, whereas on the lagging strand, DNA replication occurs discontinuously by synthesis and joining of short Okazaki fragments. In prokaryotes, the leading strand replication apparatus consists of a DNA polymerase (pol III core), a sliding clamp (beta), and a clamp loader (gamma delta complex). The DNA primase (DnaG) is needed to form RNA primers. Normally, during replication of the lagging-strand DNA template, an RNA primer is removed either by an RNase H or by the 5 to 3 exonuclease activity of DNA pol I, and the DNA ligase joins the Okazaki fragments. In eukaryotes, three DNA polymerases (alpha, delta, and epsilon) have been identified. DNA primase forms a permanent complex with DNA polymerase alpha. PCNA and RFC function as a clamp and a clamp loader. FEN 1 and RNase H1 remove the RNA from the Okazaki fragments and DNA ligase I joins the DNA.

## Genes
  DCE79_06445: DNA polymerase III subunit epsilon [K02342; EC 2.7.7.7]
  DCE79_13355: DNA polymerase III subunit alpha [K02337; EC 2.7.7.7]
  polC (DCE79_04570): PolC-type DNA polymerase III [K03763; EC 2.7.7.7]
  DCE79_00160: DNA polymerase III subunit gamma/tau [K02343; EC 2.7.7.7]
  DCE79_00235: DNA polymerase III subunit delta' [K02341; EC 2.7.7.7]
  DCE79_12240: DNA polymerase III subunit delta [K02340; EC 2.7.7.7]
  DCE79_09660: DNA polymerase III subunit beta [K02338; EC 2.7.7.7]
  DCE79_00010: DNA polymerase III subunit beta [K02338; EC 2.7.7.7]
  DCE79_18285: replicative DNA helicase [K02314; EC 5.6.2.3]
  DCE79_05110: DNA primase [K02316; EC 2.7.7.101]
  DCE79_18310: single-stranded DNA-binding protein [K03111]
  DCE79_02485: single-stranded DNA-binding protein [K03111]
  DCE79_09605: hypothetical protein [K03469; EC 3.1.26.4]
  rnhA (DCE79_06465): ribonuclease HI [K03469; EC 3.1.26.4]
  DCE79_04290: ribonuclease HII [K03470; EC 3.1.26.4]
  DCE79_13065: ribonuclease HIII [K03471; EC 3.1.26.4]
  DCE79_13265: DNA polymerase I [K02335; EC 2.7.7.7]
  ligA (DCE79_16395): DNA ligase [K01972; EC 6.5.1.2]
